3-hydroxypropanoate cycle in Odoribacter splanchnicus DSM 20712
Subsystem of Generated by homology with MetaCyc database (JunGeng/Microbiota-D3), a genome-scale metabolic model of Odoribacter splanchnicus DSM 20712. It holds 4 reactions and 7 genes.

- 3-oxopropanoate + NADPH + H+ → 3-hydroxypropanoate + NADP+ in the system. malonic semialdehyde reductase;malonate semialdehyde reductase;3-hydroxypropionate:NADP+ oxidoreductase (EC 1.1.1.298), encoded by CKW01_RS05675 [WP_013611415.1].
- ATP + hydrogencarbonate + propanoyl-CoA ⇌ ADP + (S)-methylmalonyl-CoA + H+ + phosphate in the system. propionyl-CoA carboxylase;propionyl CoA carboxylase (EC 6.4.1.3), encoded by CKW01_RS05260 [WP_013611337.1] or CKW01_RS08975 [WP_013611995.1] or CKW01_RS10500 [WP_013612262.1].
- (R)-methylmalonyl-CoA ⇌ (S)-methylmalonyl-CoA in the system. methylmalonyl-CoA epimerase;DL-methylmalonyl-CoA racemase;methylmalonyl CoA epimerase (EC 5.1.99.1), encoded by mce [WP_013611336.1].
- (R)-methylmalonyl-CoA ⇌ succinyl-CoA in the system. methylmalonyl-CoA mutase (EC 5.4.99.2), encoded by scpA [WP_013611773.1] or CKW01_RS07740 [WP_013611774.1].